# Metabolic pathways - Sphaerochaeta globosa (part 5 of 5)
KEGG pathway sbu01100
Organism: Sphaerochaeta globosa (Prokaryotes > Bacteria > Spirochaetota > Sphaerochaeta)
Derived from the reference map by orthology, which does not show that the pathway is active here.

## Further reactions
* N1-[(S)-3-amino-3-carboxypropyl]agmatine <=> N1-(3-Aminopropyl)agmatine. N1-[(S)-3-amino-3-carboxypropyl]agmatine <=> N1-(3-Aminopropyl)agmatine + CO2 (R13284, EC 4.1.1.127). Catalysed by carboxyaminopropylagmatine decarboxylase: SpiBuddy_1497.
* N1-(3-Aminopropyl)agmatine <=> Spermidine. N1-(3-Aminopropyl)agmatine + H2O <=> Spermidine + Urea (R10347, EC 3.5.3.24). Catalysed by N1-aminopropylagmatine ureohydrolase: SpiBuddy_1496.
* 3,4-Dihydroxymandelaldehyde <=> 3,4-Dihydroxyphenylethyleneglycol. 3,4-Dihydroxyphenylethyleneglycol + NAD+ <=> 3,4-Dihydroxymandelaldehyde + NADH + H+ (R04880, EC 1.1.1.1). Catalysed by acetaldehyde dehydrogenase / alcohol dehydrogenase: SpiBuddy_0965.
* Creatinine <=> Creatine. Creatinine + H2O <=> Creatine (R01884, EC 3.5.2.10). Catalysed by creatinine amidohydrolase: SpiBuddy_2752.
* 3'-Phosphoadenylyl sulfate <=> Adenylyl sulfate. 3'-Phosphoadenylyl sulfate + H2O <=> Adenylyl sulfate + Orthophosphate (R00508, EC 3.1.3.7). Catalysed by bifunctional oligoribonuclease and PAP phosphatase NrnA: SpiBuddy_1080.
* Parapyruvate <=> Pyruvate. Parapyruvate <=> 2 Pyruvate (R00008, EC 4.1.3.17). Catalysed by 4-hydroxy-4-methyl-2-oxoglutarate aldolase: SpiBuddy_0725.
* D-Galactose <=> D-Tagatose (R13545, EC 5.3.1.4). Catalysed by L-arabinose isomerase: SpiBuddy_1902.
* Arabinan <=> L-Arabinose. Arabinan + H2O <=> Arabinan + L-Arabinose (R01762, EC 3.2.1.55). Catalysed by alpha-L-arabinofuranosidase: SpiBuddy_0733.
* Lactose <=> alpha-D-Glucose + D-Galactose. Lactose + H2O <=> alpha-D-Glucose + D-Galactose (R01678, EC 3.2.1.23). Catalysed by beta-galactosidase: SpiBuddy_1003, SpiBuddy_1760.
* Raffinose <=> Sucrose. Raffinose + H2O <=> D-Galactose + Sucrose (R01103, EC 3.2.1.22). Catalysed by alpha-galactosidase: SpiBuddy_0436; alpha-galactosidase: SpiBuddy_0585.
* Melibiose <=> D-Glucose. Melibiose + H2O <=> D-Galactose + D-Glucose (R01101, EC 3.2.1.22). Catalysed by alpha-galactosidase: SpiBuddy_0436; alpha-galactosidase: SpiBuddy_0585.
* D-Gal alpha 1->6D-Gal alpha 1->6D-Glucose <=> D-Galactose. D-Gal alpha 1->6D-Gal alpha 1->6D-Glucose + H2O <=> D-Galactose + Melibiose (R05549, EC 3.2.1.22). Catalysed by alpha-galactosidase: SpiBuddy_0436; alpha-galactosidase: SpiBuddy_0585.
* Raffinose <=> Stachyose. Stachyose + H2O <=> Raffinose + D-Galactose (R03634, EC 3.2.1.22). Catalysed by alpha-galactosidase: SpiBuddy_0436; alpha-galactosidase: SpiBuddy_0585.
* sn-Glycerol 3-phosphate <=> Glycerone phosphate. sn-Glycerol 3-phosphate + NAD+ <=> Glycerone phosphate + NADH + H+ (R00842, EC 1.1.1.94). Catalysed by glycerol-3-phosphate dehydrogenase (NAD(P)+): SpiBuddy_0570.
* sn-Glycerol 3-phosphate <=> Glycerone phosphate. sn-Glycerol 3-phosphate + NADP+ <=> Glycerone phosphate + NADPH + H+ (R00844, EC 1.1.1.94). Catalysed by glycerol-3-phosphate dehydrogenase (NAD(P)+): SpiBuddy_0570.
* sn-Glycerol 3-phosphate <=> Glycerol. ATP + Glycerol <=> ADP + sn-Glycerol 3-phosphate (R00847, EC 2.7.1.30). Catalysed by glycerol kinase: SpiBuddy_2294.
* 1,2-Diacyl-sn-glycerol <=> 3-D-Glucosyl-1,2-diacylglycerol. UDP-glucose + 1,2-Diacyl-sn-glycerol <=> UDP + 3-D-Glucosyl-1,2-diacylglycerol (R02689, EC 2.4.1.315). Catalysed by processive 1,2-diacylglycerol beta-glucosyltransferase: SpiBuddy_0917.
* 3-D-Glucosyl-1,2-diacylglycerol <=> Diglucosyldiacylglycerol. 3-D-Glucosyl-1,2-diacylglycerol + UDP-glucose <=> Diglucosyldiacylglycerol + UDP (R04377, EC 2.4.1.315). Catalysed by processive 1,2-diacylglycerol beta-glucosyltransferase: SpiBuddy_0917.
* 1,2-Diacyl-sn-glycerol <=> 1,2-Diacyl-3-alpha-D-glucosyl-sn-glycerol. UDP-glucose + 1,2-Diacyl-sn-glycerol <=> UDP + 1,2-Diacyl-3-alpha-D-glucosyl-sn-glycerol (R10850, EC 2.4.1.337). Catalysed by 1,2-diacylglycerol 3-alpha-glucosyltransferase: SpiBuddy_0919.
* N-Acetyl-D-glucosamine 6-phosphate <=> D-Glucosamine 6-phosphate. N-Acetyl-D-glucosamine 6-phosphate + H2O <=> D-Glucosamine 6-phosphate + Acetate (R02059, EC 3.5.1.25). Catalysed by N-acetylglucosamine-6-phosphate deacetylase: SpiBuddy_0192, SpiBuddy_0580, SpiBuddy_3044.
* N-Acetyl-D-glucosamine 6-phosphate <=> N-Acetylmuramic acid 6-phosphate. (R)-Lactate + N-Acetyl-D-glucosamine 6-phosphate <=> N-Acetylmuramic acid 6-phosphate + H2O (R08555, EC 4.2.1.126). Catalysed by N-acetylmuramic acid 6-phosphate etherase: SpiBuddy_0244, SpiBuddy_2519.
* Lactosylceramide <=> Globotriaosylceramide. H2O + Globotriaosylceramide <=> D-Galactose + Lactosylceramide (R05961, EC 3.2.1.22). Catalysed by alpha-galactosidase: SpiBuddy_0436; alpha-galactosidase: SpiBuddy_0585.
* Globotriaosylceramide <=> Globoside. H2O + Globoside <=> N-Acetyl-D-galactosamine + Globotriaosylceramide (R05963, EC 3.2.1.52). Catalysed by hexosaminidase: SpiBuddy_0232, SpiBuddy_1773.
* GM3 <=> GM2. GM2 + H2O <=> GM3 + N-Acetyl-D-galactosamine (R06004, EC 3.2.1.52). Catalysed by hexosaminidase: SpiBuddy_0232, SpiBuddy_1773.
* 5-Dehydro-4-deoxy-D-glucuronate <=> (4S)-4,6-Dihydroxy-2,5-dioxohexanoate (R04383, EC 5.3.1.17). Catalysed by 4-deoxy-L-threo-5-hexosulose-uronate ketol-isomerase: SpiBuddy_1288.
* 4-Deoxy-L-threo-hex-4-enopyranuronate <=> 5-Dehydro-4-deoxy-D-glucuronate (R13196, EC 4.2.99.25). Catalysed by unsaturated pyranuronate lyase: SpiBuddy_0058, SpiBuddy_0541.
* CDP-diacylglycerol <=> Phosphatidylglycerophosphate. CDP-diacylglycerol + sn-Glycerol 3-phosphate <=> CMP + Phosphatidylglycerophosphate (R01801, EC 2.7.8.5). Catalysed by CDP-diacylglycerol---glycerol-3-phosphate 3-phosphatidyltransferase: SpiBuddy_2729, SpiBuddy_2884.
* Cardiolipin <=> Phosphatidylglycerol. 2 Phosphatidylglycerol <=> Cardiolipin + Glycerol (R07390, EC 2.7.8.-). Catalysed by cardiolipin synthase A/B: SpiBuddy_0902, SpiBuddy_2089.
* D-Glucose 6-phosphate <=> D-Glucose. ATP + D-Glucose <=> ADP + D-Glucose 6-phosphate (R00299, EC 2.7.1.1, 2.7.1.2). Catalysed by hexokinase: SpiBuddy_2075; glucokinase: SpiBuddy_0977.
* D-Glucose 6-phosphate <=> D-Fructose 6-phosphate (R00771, EC 5.3.1.9). Catalysed by glucose-6-phosphate isomerase: SpiBuddy_0578, SpiBuddy_2906.
* Lactosylceramide <=> Glucosylceramide. Lactosylceramide + H2O <=> Glucosylceramide + D-Galactose (R03355, EC 3.2.1.23). Catalysed by beta-galactosidase: SpiBuddy_1003, SpiBuddy_1760.
* Lactosylceramide sulfate <=> Gangliotriaosylceramide-II3 sulfate. Gangliotriaosylceramide-II3 sulfate + H2O <=> Lactosylceramide sulfate + N-Acetyl-D-galactosamine (R12963, EC 3.2.1.52). Catalysed by hexosaminidase: SpiBuddy_0232, SpiBuddy_1773.
* Lactosylceramide <=> Lactosylceramide sulfate. Lactosylceramide sulfate + H2O <=> Lactosylceramide + Sulfate (R12961, EC 3.1.6.8). Catalysed by arylsulfatase A: SpiBuddy_0410.
* Glutathione disulfide <=> Glutathione. Hydrogen peroxide + 2 Glutathione <=> Glutathione disulfide + 2 H2O (R00274, EC 1.11.1.9). Catalysed by glutathione peroxidase: SpiBuddy_1004, SpiBuddy_1008, SpiBuddy_1062.
* L-Fucose <=> L-Fuculose (R03163, EC 5.3.1.25, 5.3.1.3). Catalysed by L-fucose/D-arabinose isomerase: SpiBuddy_2238.
* L-Fuculose 1-phosphate <=> Glycerone phosphate. L-Fuculose 1-phosphate <=> Glycerone phosphate + (S)-Lactaldehyde (R02262, EC 4.1.2.17). Catalysed by L-fuculose-phosphate aldolase: SpiBuddy_2949.
* Nitroalkane <=> Nitrite. Ethylnitronate + Oxygen + Reduced FMN <=> Acetaldehyde + Nitrite + FMN + H2O (R00025, EC 1.13.12.16). Catalysed by nitronate monooxygenase: SpiBuddy_0545.
* 4-Carboxy-4-hydroxy-2-oxoadipate <=> Oxaloacetate. 4-Carboxy-4-hydroxy-2-oxoadipate <=> Oxaloacetate + Pyruvate (R00350, EC 4.1.3.17). Catalysed by 4-hydroxy-4-methyl-2-oxoglutarate aldolase: SpiBuddy_0725.
* 4-Hydroxy-2-oxoglutarate <=> Glyoxylate. 4-Hydroxy-2-oxoglutarate <=> Pyruvate + Glyoxylate (R00470, EC 4.1.3.42). Catalysed by 2-dehydro-3-deoxyphosphogluconate aldolase / (4S)-4-hydroxy-2-oxoglutarate aldolase: SpiBuddy_1717, SpiBuddy_2748, SpiBuddy_3021.
* L-Asparagine <=> L-Aspartate. ATP + L-Aspartate + Ammonia <=> AMP + Diphosphate + L-Asparagine (R00483, EC 6.3.1.1). Catalysed by aspartate--ammonia ligase: SpiBuddy_1168.
* L-Asparagine <=> L-Aspartate. L-Asparagine + H2O <=> L-Aspartate + Ammonia (R00485, EC 3.5.1.1). Catalysed by L-asparaginase: SpiBuddy_0525.
* L-Asparagine <=> L-Aspartate. ATP + L-Aspartate + L-Glutamine + H2O <=> AMP + Diphosphate + L-Asparagine + L-Glutamate (R00578, EC 6.3.5.4). Catalysed by asparagine synthase (glutamine-hydrolysing): SpiBuddy_0125.
* ITP <=> IMP. ITP + H2O <=> IMP + Diphosphate (R00720, EC 3.6.1.66). Catalysed by XTP/dITP diphosphohydrolase: SpiBuddy_1078.
* Ethanol <=> Acetaldehyde. Ethanol + NADP+ <=> Acetaldehyde + NADPH + H+ (R00746, EC 1.1.1.2). Catalysed by alcohol dehydrogenase (NADP+): SpiBuddy_2214.
* Ethanol <=> Acetaldehyde. Ethanol + NAD+ <=> Acetaldehyde + NADH + H+ (R00754, EC 1.1.1.1). Catalysed by acetaldehyde dehydrogenase / alcohol dehydrogenase: SpiBuddy_0965.
* Mannitol <=> D-Fructose. Mannitol + NAD+ <=> D-Fructose + NADH + H+ (R00868, EC 1.1.1.67). Catalysed by mannitol 2-dehydrogenase: SpiBuddy_0418.
* D-Ribose <=> D-Ribose 5-phosphate. ATP + D-Ribose <=> ADP + D-Ribose 5-phosphate (R01051, EC 2.7.1.15). Catalysed by ribokinase: SpiBuddy_0903.
* ADP-ribose <=> D-Ribose 5-phosphate. ADP-ribose + H2O <=> AMP + D-Ribose 5-phosphate (R01054, EC 3.6.1.13, 3.6.1.-). Catalysed by ADP-ribose diphosphatase: SpiBuddy_0564.
* Butanal <=> Butanoyl-CoA. Butanal + CoA + NAD+ <=> Butanoyl-CoA + NADH + H+ (R01172, EC 1.2.1.10). Catalysed by acetaldehyde dehydrogenase / alcohol dehydrogenase: SpiBuddy_0965.
* O-Acetyl-L-homoserine <=> L-Homocysteine. O-Acetyl-L-homoserine + Hydrogen sulfide <=> L-Homocysteine + Acetate (R01287, EC 2.5.1.49). Catalysed by O-acetylhomoserine (thiol)-lyase: SpiBuddy_1731.
* 1,4-beta-D-Xylan <=> D-Xylose. D-Xylose + 1,4-beta-D-Xylan <=> 1,4-beta-D-Xylan + H2O (R01433, EC 3.2.1.37). Catalysed by xylan 1,4-beta-xylosidase: SpiBuddy_0522.
* D-Xylose <=> D-Xylulose (R01432, EC 5.3.1.5). Catalysed by xylose isomerase: SpiBuddy_0908.
* Cob(I)alamin <=> Cobamide coenzyme. ATP + Cob(I)alamin <=> Triphosphate + Cobamide coenzyme (R01492, EC 2.5.1.17). Catalysed by cob(I)alamin adenosyltransferase: SpiBuddy_1959.
* Deoxycytidine <=> dCMP. dCMP + H2O <=> Deoxycytidine + Orthophosphate (R01664, EC 3.1.3.5). Catalysed by 5'/3'-nucleotidase: SpiBuddy_2793; 5'-nucleotidase / UDP-sugar diphosphatase: SpiBuddy_1928.
* (R)-S-Lactoylglutathione <=> (R)-Lactate. (R)-S-Lactoylglutathione + H2O <=> Glutathione + (R)-Lactate (R01736, EC 3.1.2.6). Catalysed by hydroxyacylglutathione hydrolase: SpiBuddy_0893, SpiBuddy_1461, SpiBuddy_2434.
* O-Acetyl-L-homoserine <=> L-Homoserine. Acetyl-CoA + L-Homoserine <=> CoA + O-Acetyl-L-homoserine (R01776, EC 2.3.1.31). Catalysed by homoserine O-succinyltransferase/O-acetyltransferase: SpiBuddy_1732.
* D-Glucosamine <=> D-Glucosamine 6-phosphate. ATP + D-Glucosamine <=> ADP + D-Glucosamine 6-phosphate (R01961, EC 2.7.1.1). Catalysed by hexokinase: SpiBuddy_2075.
* O-Acetyl-L-homoserine <=> L-Homocysteine. O-Acetyl-L-homoserine + Thiosulfate + Thioredoxin + H+ <=> L-Homocysteine + Sulfite + Thioredoxin disulfide + Acetate (R02026). Catalysed by O-acetylhomoserine (thiol)-lyase: SpiBuddy_1731.
* Imidazole-4-acetaldehyde <=> Imidazole-4-acetate. Imidazole-4-acetaldehyde + NAD+ + H2O <=> Imidazole-4-acetate + NADH + H+ (R04065, EC 1.2.1.3). Catalysed by aldehyde dehydrogenase (NAD+): SpiBuddy_1246.
* D-Mannitol 1-phosphate <=> D-Fructose 6-phosphate. D-Mannitol 1-phosphate + NAD+ <=> D-Fructose 6-phosphate + NADH + H+ (R00758, EC 1.1.1.17). Catalysed by mannitol-1-phosphate 5-dehydrogenase: SpiBuddy_0330.
* Nicotinamide-beta-riboside <=> Nicotinamide. Nicotinamide-beta-riboside + Orthophosphate <=> Nicotinamide + alpha-D-Ribose 1-phosphate (R02294, EC 2.4.2.1). Catalysed by purine-nucleoside phosphorylase: SpiBuddy_2997; purine-nucleoside phosphorylase: SpiBuddy_0930, SpiBuddy_1256.
* Nicotinamide-beta-riboside <=> Nicotinamide D-ribonucleotide. Nicotinamide D-ribonucleotide + H2O <=> Nicotinamide-beta-riboside + Orthophosphate (R02323, EC 3.1.3.5). Catalysed by 5'/3'-nucleotidase: SpiBuddy_2793; 5'-nucleotidase / UDP-sugar diphosphatase: SpiBuddy_1928.
* Nicotinamide D-ribonucleotide <=> NAD+. ATP + Nicotinamide D-ribonucleotide <=> Diphosphate + NAD+ (R00137, EC 2.7.7.18). Catalysed by nicotinate-nucleotide adenylyltransferase: SpiBuddy_1975.
* L-Rhamnose <=> L-Rhamnulose (R02437, EC 5.3.1.14). Catalysed by L-rhamnose isomerase: SpiBuddy_2235.
* L-Rhamnulose <=> L-Rhamnulose 1-phosphate. ATP + L-Rhamnulose <=> ADP + L-Rhamnulose 1-phosphate (R03014, EC 2.7.1.5). Catalysed by rhamnulokinase: SpiBuddy_2220.
* Deoxyuridine <=> dUMP. ATP + Deoxyuridine <=> ADP + dUMP (R02099, EC 2.7.1.21). Catalysed by thymidine kinase: SpiBuddy_3028.
* Deoxyuridine <=> dUMP. dUMP + H2O <=> Deoxyuridine + Orthophosphate (R02102, EC 3.1.3.5). Catalysed by 5'/3'-nucleotidase: SpiBuddy_2793; 5'-nucleotidase / UDP-sugar diphosphatase: SpiBuddy_1928.
* Deoxyuridine <=> Uracil. Deoxyuridine + Orthophosphate <=> Uracil + 2-Deoxy-D-ribose 1-phosphate (R02484, EC 2.4.2.3, 2.4.2.1). Catalysed by uridine phosphorylase: SpiBuddy_1455; purine-nucleoside phosphorylase: SpiBuddy_2997; purine-nucleoside phosphorylase: SpiBuddy_0930, SpiBuddy_1256.
* (R)-S-Lactoylglutathione <=> Methylglyoxal. (R)-S-Lactoylglutathione <=> Glutathione + Methylglyoxal (R02530, EC 4.4.1.5). Catalysed by lactoylglutathione lyase: SpiBuddy_0502, SpiBuddy_0749, SpiBuddy_1811.
* beta-D-Fructose 6-phosphate <=> alpha-D-Glucose 6-phosphate. alpha-D-Glucose 6-phosphate <=> beta-D-Fructose 6-phosphate (R02740, EC 5.3.1.9). Catalysed by glucose-6-phosphate isomerase: SpiBuddy_0578, SpiBuddy_2906.
* 2-Deoxy-D-ribose 5-phosphate <=> D-Glyceraldehyde 3-phosphate. 2-Deoxy-D-ribose 5-phosphate <=> D-Glyceraldehyde 3-phosphate + Acetaldehyde (R01066, EC 4.1.2.4). Catalysed by deoxyribose-phosphate aldolase: SpiBuddy_2882, SpiBuddy_3029.
* 2-Deoxy-D-ribose 5-phosphate <=> Deoxyribose. 2-Deoxy-D-ribose 5-phosphate + ADP <=> Deoxyribose + ATP (R02750, EC 2.7.1.15). Catalysed by ribokinase: SpiBuddy_0903.
* 3-Oxoacyl-[acyl-carrier protein] <=> (3R)-3-Hydroxyacyl-[acyl-carrier protein]. (3R)-3-Hydroxyacyl-[acyl-carrier protein] + NADP+ <=> 3-Oxoacyl-[acyl-carrier protein] + NADPH + H+ (R02767, EC 1.1.1.100). Catalysed by 3-oxoacyl-[acyl-carrier protein] reductase: SpiBuddy_0470, SpiBuddy_1655.
* (3R)-3-Hydroxyacyl-[acyl-carrier protein] <=> trans-2,3-Dehydroacyl-[acyl-carrier protein]. (3R)-3-Hydroxyacyl-[acyl-carrier protein] <=> trans-2,3-Dehydroacyl-[acyl-carrier protein] + H2O (R10208, EC 4.2.1.59). Catalysed by 3-hydroxyacyl-[acyl-carrier-protein] dehydratase: SpiBuddy_0468.
* UDP-N-acetylmuramoyl-L-alanine <=> UDP-N-acetylmuramoyl-L-alanyl-D-glutamate. ATP + UDP-N-acetylmuramoyl-L-alanine + D-Glutamate <=> ADP + Orthophosphate + UDP-N-acetylmuramoyl-L-alanyl-D-glutamate (R02783, EC 6.3.2.9). Catalysed by UDP-N-acetylmuramoylalanine--D-glutamate ligase: SpiBuddy_1205.
* UDP-N-acetylmuramoyl-L-alanyl-gamma-D-glutamyl-L-lysine <=> UDPMurNAc(oyl-L-Ala-D-gamma-Glu-L-Lys-D-Ala-D-Ala). ATP + UDP-N-acetylmuramoyl-L-alanyl-gamma-D-glutamyl-L-lysine + D-Alanyl-D-alanine <=> ADP + Orthophosphate + UDPMurNAc(oyl-L-Ala-D-gamma-Glu-L-Lys-D-Ala-D-Ala) (R04573, EC 6.3.2.10). Catalysed by UDP-N-acetylmuramoyl-tripeptide--D-alanyl-D-alanine ligase: SpiBuddy_1262.
* UDPMurNAc(oyl-L-Ala-D-gamma-Glu-L-Lys-D-Ala-D-Ala) <=> MurAc(oyl-L-Ala-D-gamma-Glu-L-Lys-D-Ala-D-Ala)-diphospho-undecaprenol. UDPMurNAc(oyl-L-Ala-D-gamma-Glu-L-Lys-D-Ala-D-Ala) + di-trans,poly-cis-Undecaprenyl phosphate <=> UMP + MurAc(oyl-L-Ala-D-gamma-Glu-L-Lys-D-Ala-D-Ala)-diphospho-undecaprenol (R05629, EC 2.7.8.13). Catalysed by phospho-N-acetylmuramoyl-pentapeptide-transferase: SpiBuddy_1263.
* MurAc(oyl-L-Ala-D-gamma-Glu-L-Lys-D-Ala-D-Ala)-diphospho-undecaprenol <=> Undecaprenyl-diphospho-N-acetylmuramoyl-(N-acetylglucosamine)-L-alanyl-gamma-D-glutamyl-L-lysyl-D-alanyl-D-alanine. MurAc(oyl-L-Ala-D-gamma-Glu-L-Lys-D-Ala-D-Ala)-diphospho-undecaprenol + UDP-N-acetyl-alpha-D-glucosamine <=> Undecaprenyl-diphospho-N-acetylmuramoyl-(N-acetylglucosamine)-L-alanyl-gamma-D-glutamyl-L-lysyl-D-alanyl-D-alanine + UDP (R05662, EC 2.4.1.227). Catalysed by UDP-N-acetylglucosamine--N-acetylmuramyl-(pentapeptide) pyrophosphoryl-undecaprenol N-acetylglucosamine transferase: SpiBuddy_1278.
* XTP <=> Xanthosine 5'-phosphate. XTP + H2O <=> Xanthosine 5'-phosphate + Diphosphate (R02720, EC 3.6.1.66). Catalysed by XTP/dITP diphosphohydrolase: SpiBuddy_1078.
* Pantetheine <=> Pantetheine 4'-phosphate. ATP + Pantetheine <=> ADP + Pantetheine 4'-phosphate (R02971, EC 2.7.1.33). Catalysed by type III pantothenate kinase: SpiBuddy_1295.
* Reduced coenzyme F420 <=> Coenzyme F420. Coenzyme F420 + Hydrogen <=> Reduced coenzyme F420 (R03025, EC 1.12.98.1). Catalysed by coenzyme F420 hydrogenase subunit beta: SpiBuddy_0395.
* UDP-N-acetylmuramoyl-L-alanine <=> UDP-N-acetylmuramate. ATP + UDP-N-acetylmuramate + L-Alanine <=> ADP + Orthophosphate + UDP-N-acetylmuramoyl-L-alanine (R03193, EC 6.3.2.8). Catalysed by UDP-N-acetylmuramate--alanine ligase: SpiBuddy_1785.
* 4-Trimethylammoniobutanal <=> 4-Trimethylammoniobutanoate. 4-Trimethylammoniobutanal + NAD+ + H2O <=> 4-Trimethylammoniobutanoate + NADH + H+ (R03283, EC 1.2.1.3). Catalysed by aldehyde dehydrogenase (NAD+): SpiBuddy_1246.
* 2',3'-Cyclic AMP <=> 3'-AMP. 2',3'-Cyclic AMP + H2O <=> 3'-AMP (R03537, EC 3.1.4.16). Catalysed by 2',3'-cyclic-nucleotide 2'-phosphodiesterase / 3'-nucleotidase: SpiBuddy_1503; 2',3'-cyclic-nucleotide 2'-phosphodiesterase: SpiBuddy_2822.
* 3'-AMP <=> Adenosine. 3'-AMP + H2O <=> Adenosine + Orthophosphate (R01562, EC 3.1.3.6). Catalysed by 2',3'-cyclic-nucleotide 2'-phosphodiesterase / 3'-nucleotidase: SpiBuddy_1503; 5'/3'-nucleotidase: SpiBuddy_2793.
* 2',3'-Cyclic UMP <=> 3'-UMP. 2',3'-Cyclic UMP + H2O <=> 3'-UMP (R03538, EC 3.1.4.16). Catalysed by 2',3'-cyclic-nucleotide 2'-phosphodiesterase / 3'-nucleotidase: SpiBuddy_1503; 2',3'-cyclic-nucleotide 2'-phosphodiesterase: SpiBuddy_2822.
* 3'-UMP <=> Uridine. 3'-UMP + H2O <=> Uridine + Orthophosphate (R01877, EC 3.1.3.6). Catalysed by 2',3'-cyclic-nucleotide 2'-phosphodiesterase / 3'-nucleotidase: SpiBuddy_1503; 5'/3'-nucleotidase: SpiBuddy_2793.
* Carbamate <=> Carbamoyl phosphate. ATP + Carbamate <=> ADP + Carbamoyl phosphate (R01395, EC 2.7.2.2, 6.3.5.5). Catalysed by carbamate kinase: SpiBuddy_1648; carbamoyl-phosphate synthase large subunit: SpiBuddy_2942.
* D-Allose 6-phosphate <=> D-Allulose 6-phosphate (R09030, EC 5.3.1.6). Catalysed by ribose 5-phosphate isomerase B: SpiBuddy_2086, SpiBuddy_2268.
* D-Allulose 6-phosphate <=> D-Fructose 6-phosphate (R09031, EC 5.1.3.-). Catalysed by D-allulose-6-phosphate 3-epimerase: SpiBuddy_0070.
* Hydrogen selenide <=> Selenophosphoric acid. ATP + Hydrogen selenide + H2O <=> AMP + Selenophosphoric acid + Orthophosphate (R03595, EC 2.7.9.3). Catalysed by selenide, water dikinase: SpiBuddy_0221.
* Glutaminyl-tRNA <=> L-Glutamine. ATP + L-Glutamine + tRNA(Gln) <=> AMP + Diphosphate + Glutaminyl-tRNA (R03652, EC 6.1.1.18). Catalysed by glutaminyl-tRNA synthetase: SpiBuddy_1920.
* Phylloquinone <=> Phylloquinol. Phylloquinone + NADH + H+ <=> Phylloquinol + NAD+ (R03816, EC 1.6.5.2). Catalysed by NAD(P)H dehydrogenase (quinone): SpiBuddy_2992.
* 2',3'-Cyclic CMP <=> 3'-CMP. 2',3'-Cyclic CMP + H2O <=> 3'-CMP (R03929, EC 3.1.4.16). Catalysed by 2',3'-cyclic-nucleotide 2'-phosphodiesterase / 3'-nucleotidase: SpiBuddy_1503; 2',3'-cyclic-nucleotide 2'-phosphodiesterase: SpiBuddy_2822.
* 3'-CMP <=> Cytidine. 3'-CMP + H2O <=> Cytidine + Orthophosphate (R02370, EC 3.1.3.6). Catalysed by 2',3'-cyclic-nucleotide 2'-phosphodiesterase / 3'-nucleotidase: SpiBuddy_1503; 5'/3'-nucleotidase: SpiBuddy_2793.
* 2-Aminoethylphosphonate <=> Phosphonoacetaldehyde. 2-Aminoethylphosphonate + Pyruvate <=> Phosphonoacetaldehyde + L-Alanine (R04152, EC 2.6.1.37). Catalysed by 2-aminoethylphosphonate-pyruvate transaminase: SpiBuddy_0274.
* Globoside <=> alpha-D-Galactosyl-(1->4)-beta-D-galactosyl-(1->4)-beta-D-glucosyl-(1<->1)-ceramide. alpha-D-Galactosyl-(1->4)-beta-D-galactosyl-(1->4)-beta-D-glucosyl-(1<->1)-ceramide + N-Acetyl-D-galactosamine <=> Globoside + H2O (R04184, EC 3.2.1.52). Catalysed by hexosaminidase: SpiBuddy_0232, SpiBuddy_1773.
* alpha-D-Galactosyl-(1->4)-beta-D-galactosyl-(1->4)-beta-D-glucosyl-(1<->1)-ceramide <=> Lactosylceramide. alpha-D-Galactosyl-(1->4)-beta-D-galactosyl-(1->4)-beta-D-glucosyl-(1<->1)-ceramide + H2O <=> D-Galactose + Lactosylceramide (R03618, EC 3.2.1.22). Catalysed by alpha-galactosidase: SpiBuddy_0436; alpha-galactosidase: SpiBuddy_0585.
* 4-Carboxy-4-hydroxy-2-oxoadipate <=> (1E)-4-Oxobut-1-ene-1,2,4-tricarboxylate. 4-Carboxy-4-hydroxy-2-oxoadipate <=> (1E)-4-Oxobut-1-ene-1,2,4-tricarboxylate + H2O (R04478, EC 4.2.1.83). Catalysed by 4-oxalomesaconate hydratase: SpiBuddy_0250.
* N-Acetyl-D-galactosaminyl-(N-acetylneuraminyl)-D-galactosyl-D-glucosylceramide <=> GM3. N-Acetyl-D-galactosaminyl-(N-acetylneuraminyl)-D-galactosyl-D-glucosylceramide + H2O <=> GM3 + N-Acetyl-D-galactosamine (R04586, EC 3.2.1.52). Catalysed by hexosaminidase: SpiBuddy_0232, SpiBuddy_1773.
* 5-Hydroxyindoleacetaldehyde <=> 5-Hydroxyindoleacetate. 5-Hydroxyindoleacetaldehyde + NAD+ + H2O <=> 5-Hydroxyindoleacetate + H+ + NADH (R04903, EC 1.2.1.3). Catalysed by aldehyde dehydrogenase (NAD+): SpiBuddy_1246.
* L-Selenocystathionine <=> Selenohomocysteine. L-Selenocystathionine + H2O <=> Selenohomocysteine + Ammonia + Pyruvate (R04941, EC 4.4.1.13). Catalysed by cysteine-S-conjugate beta-lyase: SpiBuddy_2210.
* Selenohomocysteine <=> L-Selenomethionine. Selenohomocysteine + 5-Methyltetrahydropteroyltri-L-glutamate <=> L-Selenomethionine + Tetrahydropteroyltri-L-glutamate (R09365, EC 2.1.1.13). Catalysed by 5-methyltetrahydrofolate--homocysteine methyltransferase: SpiBuddy_0034.
* L-Selenomethionine <=> Selenomethionyl-tRNA(Met). ATP + L-Selenomethionine + tRNA(Met) <=> AMP + Diphosphate + Selenomethionyl-tRNA(Met) (R04773, EC 6.1.1.10). Catalysed by methionyl-tRNA synthetase: SpiBuddy_1203.
* D-Urobilinogen <=> Bilirubin beta-diglucuronide. Bilirubin beta-diglucuronide + 2 H2O + 3 Reduced acceptor <=> D-Urobilinogen + 2 D-Glucuronate + 3 Acceptor (R04979, EC 3.2.1.31). Catalysed by beta-glucuronidase: SpiBuddy_0498.
* GA2 <=> Lactosylceramide. GA2 + H2O <=> Lactosylceramide + N-Acetyl-D-galactosamine (R03492, EC 3.2.1.52). Catalysed by hexosaminidase: SpiBuddy_0232, SpiBuddy_1773.
* 2',3'-Cyclic GMP <=> Guanosine 3'-phosphate. 2',3'-Cyclic GMP + H2O <=> Guanosine 3'-phosphate (R05135, EC 3.1.4.16). Catalysed by 2',3'-cyclic-nucleotide 2'-phosphodiesterase / 3'-nucleotidase: SpiBuddy_1503; 2',3'-cyclic-nucleotide 2'-phosphodiesterase: SpiBuddy_2822.
* Guanosine 3'-phosphate <=> Guanosine. Guanosine 3'-phosphate + H2O <=> Guanosine + Orthophosphate (R02148, EC 3.1.3.6). Catalysed by 2',3'-cyclic-nucleotide 2'-phosphodiesterase / 3'-nucleotidase: SpiBuddy_1503; 5'/3'-nucleotidase: SpiBuddy_2793.
* trans-3-Chloroacrylic acid <=> trans-3-Chloroallyl aldehyde. trans-3-Chloroallyl aldehyde + H2O <=> trans-3-Chloroacrylic acid + 2 H+ (R05237, EC 1.2.1.3). Catalysed by aldehyde dehydrogenase (NAD+): SpiBuddy_1246.
* trans-3-Chloroallyl aldehyde <=> trans-3-Chloro-2-propene-1-ol. trans-3-Chloro-2-propene-1-ol + NAD+ <=> trans-3-Chloroallyl aldehyde + NADH + H+ (R05233, EC 1.1.1.1). Catalysed by acetaldehyde dehydrogenase / alcohol dehydrogenase: SpiBuddy_0965.
* cis-3-Chloroacrylic acid <=> cis-3-Chloroallyl aldehyde. cis-3-Chloroallyl aldehyde + H2O <=> cis-3-Chloroacrylic acid + 2 H+ (R05238, EC 1.2.1.3). Catalysed by aldehyde dehydrogenase (NAD+): SpiBuddy_1246.
* cis-3-Chloroallyl aldehyde <=> cis-3-Chloro-2-propene-1-ol. cis-3-Chloro-2-propene-1-ol + NAD+ <=> cis-3-Chloroallyl aldehyde + NADH + H+ (R05234, EC 1.1.1.1). Catalysed by acetaldehyde dehydrogenase / alcohol dehydrogenase: SpiBuddy_0965.
* Chloroacetic acid <=> Chloroacetaldehyde. Chloroacetaldehyde + NAD+ + H2O <=> Chloroacetic acid + NADH + H+ (R05286, EC 1.2.1.3). Catalysed by aldehyde dehydrogenase (NAD+): SpiBuddy_1246.
* Chloroacetic acid <=> Glycolate. Chloroacetic acid + H2O <=> Glycolate + Hydrochloric acid (R05287, EC 3.8.1.2). Catalysed by 2-haloacid dehalogenase: SpiBuddy_2278.
* Hydroxyatrazine <=> N-Isopropylammelide. Hydroxyatrazine + H2O <=> N-Isopropylammelide + Ethylamine (R05559, EC 3.5.4.43). Catalysed by hydroxydechloroatrazine ethylaminohydrolase: SpiBuddy_0452.
* D-Galactarate <=> 5-Dehydro-4-deoxy-D-glucarate. D-Galactarate <=> 5-Dehydro-4-deoxy-D-glucarate + H2O (R05608, EC 4.2.1.42). Catalysed by galactarate dehydratase: SpiBuddy_0189.
* Sorbitol 6-phosphate <=> Sorbose 1-phosphate. Sorbitol 6-phosphate + NADP+ <=> Sorbose 1-phosphate + NADPH + H+ (R03234, EC 1.1.1.-). Catalysed by L-sorbose 1-phosphate reductase: SpiBuddy_2221.
* Sorbitol 6-phosphate <=> D-Fructose 6-phosphate. Sorbitol 6-phosphate + NAD+ <=> D-Fructose 6-phosphate + NADH + H+ (R07133, EC 1.1.1.140). Catalysed by sorbitol-6-phosphate 2-dehydrogenase: SpiBuddy_2222.
* L-Allothreonine <=> Glycine. L-Allothreonine <=> Glycine + Acetaldehyde (R06171, EC 4.1.2.48). Catalysed by threonine aldolase: SpiBuddy_2208.
* (R)-Lipoate <=> Lipoyl-AMP. ATP + (R)-Lipoate <=> Diphosphate + Lipoyl-AMP (R07770, EC 6.3.1.20). Catalysed by lipoate---protein ligase: SpiBuddy_0771.
* 1-Keto-D-chiro-inositol <=> 2,4,6/3,5-Pentahydroxycyclohexanone (R09952, EC 5.3.99.11). Catalysed by 2-keto-myo-inositol isomerase: SpiBuddy_0497.
* Linamarin <=> Acetone cyanohydrin. Linamarin + H2O <=> Acetone cyanohydrin + beta-D-Glucose (R10040, EC 3.2.1.21). Catalysed by beta-glucosidase: SpiBuddy_0209, SpiBuddy_0788; beta-glucosidase: SpiBuddy_1170.
* (S)-2-Aminobutanoate <=> 2-Oxobutanoate. (S)-2-Aminobutanoate + 2-Oxoglutarate <=> 2-Oxobutanoate + L-Glutamate (R10991, EC 2.6.1.42). Catalysed by branched-chain amino acid aminotransferase: SpiBuddy_0368, SpiBuddy_0837, SpiBuddy_1024.
* (R)-Lipoate <=> Enzyme N6-(lipoyl)lysine. ATP + (R)-Lipoate + [Lipoyl-carrier protein]-L-lysine <=> Protein N6-(lipoyl)lysine + AMP + Diphosphate (R11143, EC 6.3.1.20). Catalysed by lipoate---protein ligase: SpiBuddy_0771.
* (R)-Lipoate <=> Lipoylprotein. ATP + (R)-Lipoate + Glycine cleavage system H <=> Lipoylprotein + AMP + Diphosphate (R12433, EC 6.3.1.20). Catalysed by lipoate---protein ligase: SpiBuddy_0771.
* Dihydrolipoate <=> Dihydrolipoyl-AMP. ATP + Dihydrolipoate <=> Dihydrolipoyl-AMP + Diphosphate (R12434). Catalysed by lipoate---protein ligase: SpiBuddy_0771.
* Daidzin <=> Daidzein. Daidzin + H2O <=> Daidzein + beta-D-Glucose (R13051, EC 3.2.1.21). Catalysed by beta-glucosidase: SpiBuddy_0209, SpiBuddy_0788; beta-glucosidase: SpiBuddy_1170.
* Acyl-[acyl-carrier protein] + Malonyl-[acyl-carrier protein] <=> 3-Oxoacyl-[acyl-carrier protein] + CO2 + Acyl-carrier protein (R02768, EC 2.3.1.179). Catalysed by 3-oxoacyl-[acyl-carrier-protein] synthase II: SpiBuddy_0469.

## Other genes on the map
* SpiBuddy_1148: V-type ATP synthase alpha chain [K02117; EC 7.1.2.2, 7.2.2.1]
* SpiBuddy_1450: V-type ATP synthase alpha chain [K02117; EC 7.1.2.2, 7.2.2.1]
* SpiBuddy_1448: V-type ATPase, D subunit [K02120]
* SpiBuddy_1147: H+transporting two-sector ATPase E subunit [K02121]
* SpiBuddy_1452: V-type ATP synthase subunit E [K02121]
* SpiBuddy_1446: V-type ATP synthase subunit K [K02124]
* SpiBuddy_2237: RbsD or FucU transport [K02431; EC 5.1.3.29]
* SpiBuddy_0193: glucosamine/galactosamine-6-phosphate isomerase [K02564; EC 3.5.99.6]
* SpiBuddy_0572: Glucosamine-6-phosphate deaminase [K02564; EC 3.5.99.6]
* SpiBuddy_0876: Glucosamine-6-phosphate deaminase [K02564; EC 3.5.99.6]
* SpiBuddy_1042: glucosamine/galactosamine-6-phosphate isomerase [K02564; EC 3.5.99.6]
* SpiBuddy_2251: Glucosamine-6-phosphate deaminase [K02564; EC 3.5.99.6]
* SpiBuddy_1275: Peptidoglycan glycosyltransferase [K03587; EC 3.4.16.4]
* SpiBuddy_1074: FAD-dependent pyridine nucleotide-disulfide oxidoreductase [K03885; EC 1.6.5.9]
* SpiBuddy_0678: Alpha-glucosidase [K15922; EC 3.2.1.199]
* SpiBuddy_2260: glycoside hydrolase family 31 [K15922; EC 3.2.1.199]
* SpiBuddy_2510: beta-lactamase [K21469; EC 3.4.16.4]

## Modules complete in this genome
* Valine/isoleucine biosynthesis, pyruvate => valine / 2-oxobutanoate => isoleucine (M00019)
* Serine biosynthesis, glycerate-3P => serine (M00020)
* Cysteine biosynthesis, serine => cysteine (M00021)
* Shikimate pathway, phosphoenolpyruvate + erythrose-4P => chorismate (M00022)
* Histidine biosynthesis, PRPP => histidine (M00026)
* Ornithine biosynthesis, glutamate => ornithine (M00028)
* beta-Oxidation, acyl-CoA synthesis (M00086)
* Glucuronate degradation, glucuronate => pyruvate + glyceraldehyde-3P (M00061)
* Citrate cycle, first carbon oxidation, oxaloacetate => 2-oxoglutarate (M00010)
* Glycolysis, core module involving three-carbon compounds (M00002)
* Pentose phosphate pathway (Pentose phosphate cycle) (M00004)
* PRPP biosynthesis, ribose-5P => PRPP (M00005)
* Pentose phosphate pathway, oxidative phase, glucose-6P => ribulose-5P (M00006)
* Glycolysis (Embden-Meyerhof pathway), glucose => pyruvate (M00001)
* Pentose phosphate pathway, non-oxidative phase, fructose-6P => ribose-5P (M00007)
* Proline biosynthesis, glutamate => proline (M00015)
* Threonine biosynthesis, aspartate => homoserine => threonine (M00018)
* Glycine cleavage system (M00621)
* Galactose degradation, Leloir pathway, galactose => alpha-D-glucose-1P (M00632)
* UDP-Gal biosynthesis, Gal => UDP-Gal (M00554)
* Galacturonate degradation, bacteria, galacturonate => pyruvate + glyceraldehyde-3P (M00631)
* V/A-type ATPase, prokaryotes (M00159)
* Phosphate acetyltransferase-acetate kinase pathway, acetyl-CoA => acetate (M00579)
* Leucine biosynthesis, 2-oxoisovalerate => 2-oxoisocaproate (M00432)
* Fatty acid biosynthesis, initiation (M00082)
* Fatty acid biosynthesis, elongation (M00083)
* Pyruvate oxidation, pyruvate => acetyl-CoA (M00307)
* CAM (Crassulacean acid metabolism), light (M00169)
* Arginine biosynthesis, ornithine => arginine (M00844)
* dTDP-L-Rha biosynthesis, Glc-1P => dTDP-L-Rha (M00793)
* Glycogen biosynthesis, glucose-1P => glycogen/starch (M00854)
* UDP-L-FucNAc biosynthesis, UDP-GlcNAc => UDP-L-FucNAc (M00923)
* UDP-GalNAcA biosynthesis, UDP-GlcNAc => UDP-GalNAcA (M01036)
* UDP-GlcA/GalA biosynthesis, UDP-Glc => UDP-GlcA => UDP-GalA (M00999)
* GDP-Man biosynthesis, Man => GDP-Man (M01015)
* GDP-Man biosynthesis, Fru-6P => GDP-Man (M01000)

## Related pathways
* Glycolysis / Gluconeogenesis; Citrate cycle (TCA cycle); Pentose phosphate pathway; Pentose and glucuronate interconversions; Fructose and mannose metabolism; Galactose metabolism; Ascorbate and aldarate metabolism; Fatty acid biosynthesis; Fatty acid degradation; Ubiquinone and other terpenoid-quinone biosynthesis; Oxidative phosphorylation; Arginine biosynthesis; Purine metabolism; Pyrimidine metabolism; Alanine, aspartate and glutamate metabolism; Glycine, serine and threonine metabolism; Monobactam biosynthesis; Cysteine and methionine metabolism; Valine, leucine and isoleucine degradation; Valine, leucine and isoleucine biosynthesis; Lysine biosynthesis; Lysine degradation; Arginine and proline metabolism; Carbapenem biosynthesis; Histidine metabolism; Tyrosine metabolism; Phenylalanine metabolism; Benzoate degradation; Tryptophan metabolism; Phenylalanine, tyrosine and tryptophan biosynthesis; Novobiocin biosynthesis; beta-Alanine metabolism; Taurine and hypotaurine metabolism; Phosphonate and phosphinate metabolism; Selenocompound metabolism; Cyanoamino acid metabolism; D-Amino acid metabolism; Glutathione metabolism; Starch and sucrose metabolism; Other glycan degradation; Amino sugar and nucleotide sugar metabolism; Streptomycin biosynthesis; Polyketide sugar unit biosynthesis; Neomycin, kanamycin and gentamicin biosynthesis; Acarbose and validamycin biosynthesis; O-Antigen nucleotide sugar biosynthesis; Exopolysaccharide biosynthesis; Peptidoglycan biosynthesis; Teichoic acid biosynthesis; Glycerolipid metabolism; Inositol phosphate metabolism; Glycerophospholipid metabolism; Sphingolipid metabolism; Pyruvate metabolism; Chloroalkane and chloroalkene degradation; Naphthalene degradation; Glyoxylate and dicarboxylate metabolism; Propanoate metabolism; Butanoate metabolism; C5-Branched dibasic acid metabolism; One carbon pool by folate; Methane metabolism; Carbon fixation by Calvin cycle; Other carbon fixation pathways; Thiamine metabolism; Riboflavin metabolism; Vitamin B6 metabolism; Nicotinate and nicotinamide metabolism; Pantothenate and CoA biosynthesis; Biotin metabolism; Lipoic acid metabolism; Folate biosynthesis; Atrazine degradation; Porphyrin metabolism; Terpenoid backbone biosynthesis; Carotenoid biosynthesis; Nitrogen metabolism; Sulfur metabolism; Degradation of flavonoids; Biosynthesis of various antibiotics; Biosynthesis of various plant secondary metabolites
